One subsystem of AGORA2 Escherichia coli O127 H27 str C43 90, a genome-scale metabolic model of Escherichia coli O127 H27 str C43 90, version 2.01: 25 reactions and 20 genes.

1. 5-dehydro-D-gluconate reductase, EC 1.1.1.69
   5-Dehydro-D-gluconate + H+ + NADPH <-> D-gluconate + NADP+  (cytosol)
   MetaNetX MNXR7181

2. gluconokinase, EC 2.7.1.12
   ATP + D-gluconate -> 6-Phospho-D-gluconate + ADP + H+  (cytosol)
   Genes: C4390_RS07015
   Rhea 19436; KEGG R01737; MetaNetX MNXR100390

3. 6-phosphogluconate dehydratase, EC 4.2.1.12
   6-Phospho-D-gluconate -> 2-Dehydro-3-deoxy-D-gluconate 6-phosphate + H2O  (cytosol)
   Genes: 1090929.3.1838_2.peg
   MetaNetX MNXR1874

4. 2-dehydro-3-deoxy-phosphogluconate aldolase, EC 4.1.2.14
   2-Dehydro-3-deoxy-D-gluconate 6-phosphate -> Glyceraldehyde 3-phosphate + Pyruvate  (cytosol)

5. 2-Deoxy-D-ribose-5-phosphate acetaldehyde-lyase, EC 4.1.2.4
   2-deoxy-D-ribose 5-phosphate(2-) <-> Acetaldehyde + Glyceraldehyde 3-phosphate  (cytosol)
   Genes: C4390_RS02330
   MetaNetX MNXR50871

6. Transaldolase, EC 2.2.1.2
   Glyceraldehyde 3-phosphate + Sedoheptulose 7-phosphate <-> D-Erythrose 4-phosphate + D-Fructose 6-phosphate  (cytosol)
   Genes: 1090929.3.2545_41.peg or 1090929.3.7_41.peg
   KEGG R01827; MetaNetX MNXR104715

7. Sedoheptulose 1,7-bisphosphate D-glyceraldehyde-3-phosphate-lyase, EC 4.1.2.13
   Sedoheptulose 1,7-bisphosphate <-> Dihydroxyacetone phosphate + D-Erythrose 4-phosphate  (cytosol)
   Genes: (C4390_RS09625 or C4390_RS29485) or C4390_RS13555
   MetaNetX MNXR2186

8. Transketolase, EC 2.2.1.1
   D-Erythrose 4-phosphate + D-xylulose 5-phosphate(2-) <-> D-Fructose 6-phosphate + Glyceraldehyde 3-phosphate  (cytosol)
   Genes: 1090929.3.2546_42.peg or 1090929.3.3004_42.peg
   KEGG R01830; MetaNetX MNXR104869

9. Transketolase, EC 2.2.1.1
   alpha-D-Ribose 5-phosphate + D-xylulose 5-phosphate(2-) <-> Glyceraldehyde 3-phosphate + Sedoheptulose 7-phosphate  (cytosol)
   Genes: 1090929.3.2546_42.peg or 1090929.3.3004_42.peg
   MetaNetX MNXR104868

10. ATPSedoheptulose 7-phosphate 1-phosphotransferase, EC 2.7.1.11
   ATP + Sedoheptulose 7-phosphate -> ADP + H+ + Sedoheptulose 1,7-bisphosphate  (cytosol)
   Genes: C4390_RS04580
   MetaNetX MNXR4174

11. Phosphogluconate Dehydrogenase, EC 1.1.1.351, 1.1.1.44
   6-Phospho-D-gluconate + NADP+ -> CO2 + NADPH + D-ribulose 5-phosphate(2-)  (cytosol)
   Genes: 1090929.3.2061_18.peg
   Rhea 10119; KEGG R01528; MetaNetX MNXR100389

12. Ribulose 5-Phosphate 3-Epimerase, EC 5.1.3.1
   D-ribulose 5-phosphate(2-) <-> D-xylulose 5-phosphate(2-)  (cytosol)
   Genes: C4390_RS07255
   KEGG R01529; MetaNetX MNXR104083

13. Ribose-5-Phosphate Isomerase, EC 5.3.1.6
   alpha-D-Ribose 5-phosphate <-> D-ribulose 5-phosphate(2-)  (cytosol)
   MetaNetX MNXR104084

14. Deoxyribokinase, EC 2.7.1.15
   ATP + 2-deoxy-D-ribose -> 2-deoxy-D-ribose 5-phosphate(2-) + ADP + H+  (cytosol)
   Genes: C4390_RS05320
   Rhea 30874; KEGG R02750; MetaNetX MNXR97781

15. 2-Deoxy-D-Ribose 1-Phosphate 1, 5-Phosphomutase Ec:5.4.2.7
   2-Deoxy-D-ribose 1-phosphate <-> 2-deoxy-D-ribose 5-phosphate(2-)  (cytosol)
   Genes: C4390_RS02320
   MetaNetX MNXR4396

16. glucose 6-phosphate dehydrogenase
   D-Glucose 6-phosphate + NADP+ -> 6-phospho-D-glucono-1,5-lactone + H+ + NADPH  (cytosol)
   Genes: C4390_RS15000

17. 6-Phosphogluconolactonase, EC 3.1.1.31
   6-phospho-D-glucono-1,5-lactone + H2O -> 6-Phospho-D-gluconate + H+  (cytosol)
   Genes: 1090929.3.4951_32.peg
   Rhea 12559; KEGG R02035; MetaNetX MNXR102539

18. Glucose dehydrogenase (ubiquinone-8 as acceptor), periplasmatic
   D-glucose [periplasm] + H2O [periplasm] + Ubiquinone-8 [cytosol] -> D-gluconate [periplasm] + H+ [periplasm] + Ubiquinol-8 [cytosol]

19. L-idonate 5-dehydrogenase, EC 1.1.1.264
   5-Dehydro-D-gluconate + H+ + NADH <-> L-Idonate + NAD+  (cytosol)
   MetaNetX MNXR21918

20. Phosphopentomutase, EC 5.4.2.-, 5.4.2.2, 5.4.2.7
   alpha-D-Ribose 1-phosphate <-> alpha-D-Ribose 5-phosphate  (cytosol)
   Genes: C4390_RS02320
   MetaNetX MNXR103115

21. Phosphoribosylpyrophosphate Synthetase, EC 2.7.6.1
   ATP + alpha-D-Ribose 5-phosphate <-> AMP + H+ + 5-Phospho-alpha-D-ribose 1-diphosphate  (cytosol)
   Genes: C4390_RS17225
   MetaNetX MNXR103215

22. Ribokinase, EC 2.7.1.15
   ATP + D-ribose -> ADP + H+ + alpha-D-Ribose 5-phosphate  (cytosol)
   Genes: C4390_RS05320
   MetaNetX MNXR103431

23. D-Ribulokinase, EC 2.7.1.47
   ATP + D-ribulose -> ADP + H+ + D-ribulose 5-phosphate(2-)  (cytosol)
   Genes: C4390_RS23075

24. L-ribulokinase (L-ribulose), EC 2.7.1.16
   ATP + L-Ribulose -> ADP + H+ + L-Ribulose 5-phosphate  (cytosol)
   Genes: C4390_RS23075
   MetaNetX MNXR5448

25. Xylulokinase, EC 2.7.1.17
   ATP + D-xylulose -> ADP + H+ + D-xylulose 5-phosphate(2-)  (cytosol)
   Genes: C4390_RS06385
   KEGG R01639; MetaNetX MNXR105255

Subsystem: Pentose phosphate pathway